Paracoccus_lumpedNitrification_completeMedia (Riemer1818/cattlelyst_models_2021): Tryptophan metabolism
Organism: Paracoccus denitrificans
5 reactions and 6 genes.
The model file names no subsystems; reactions are grouped by the subsystem or pathway that their identifiers have in BiGG, VMH, KEGG or MetaCyc, so a group may be only a fragment of its pathway.

1. 3-Hydroxy-L-kynurenine hydrolase (rxn01930_c0), EC 3.7.1.3
   H2O + 3-Hydroxy-L-kynurenine => L-Alanine + H+ + 3-Hydroxyanthranilate  (cytosol_0)
   Genes: fig|266.10.peg.1150

2. rxn03366 (rxn03366_c0), EC 1.2.1.-
   H2O + NADP + 5-(2'-Formylethyl)-4,6-dihydroxypicolinate <=> NADPH + 2 H+ + 5-(2'-Carboxyethyl)-4,6-dihydroxypicolinate  (cytosol_0)
   Genes: fig|266.10.peg.2539

3. rxn03365 (rxn03365_c0), EC 1.2.1.-
   H2O + NAD + 5-(2'-Formylethyl)-4,6-dihydroxypicolinate <=> NADH + 2 H+ + 5-(2'-Carboxyethyl)-4,6-dihydroxypicolinate  (cytosol_0)
   Genes: fig|266.10.peg.2539

4. N-Formyl-L-kynurenine amidohydrolase (rxn01437_c0), EC 3.5.1.9
   H2O + N-Formylkynurenine <=> Formate + H+ + L-Kynurenine  (cytosol_0)
   Genes: fig|266.10.peg.4488

5. Indole-3-acetamide amidohydrolase (rxn02222_c0), EC 3.5.1.4
   H2O + Indole-3-acetamide => NH3 + Indoleacetate  (cytosol_0)
   Genes: fig|266.10.peg.2293 or fig|266.10.peg.3824 or fig|266.10.peg.5251